One subsystem of AAA027D23_SEED_model (celawson87/reverseEcology), a genome-scale metabolic model of an organism or community that the file does not name: 8 reactions and 7 genes.
The model file names no subsystems; reactions are grouped by the subsystem or pathway that their identifiers have in BiGG, VMH, KEGG or MetaCyc, so a group may be only a fragment of its pathway.

1. Isocitrate:NADP+ oxidoreductase (decarboxylating), EC 1.1.1.42
   NADP + Isocitrate <=> H+ + Oxalosuccinate + NADPH  (cytosol_0)
   Genes: AAA027D23_CDS_1590

2. Oxalosuccinate:NADP+ oxidoreductase (decarboxylating), EC 1.1.1.42
   H+ + Oxalosuccinate => CO2 + 2-Oxoglutarate  (cytosol_0)
   Genes: AAA027D23_CDS_1590

3. 2-Oxoglutarate:Thiamin diphosphate 2-oxidoreductase(decarboxylating, EC 1.2.4.2
   H+ + 2-Oxoglutarate + TPP => 3-Carboxy-1-hydroxypropyl-ThPP + CO2  (cytosol_0)
   Genes: AAA027D23_CDS_1324

4. 3-Carboxy-1-hydroxypropyl-ThPP:lipoamde, EC 1.2.4.2
   Lipoamide + 3-Carboxy-1-hydroxypropyl-ThPP <=> S-Succinyldihydrolipoamide + TPP  (cytosol_0)
   Genes: AAA027D23_CDS_1324

5. (S)-malate:NAD+ oxidoreductase, EC 1.1.1.37
   L-Malate + NAD <=> H+ + Oxaloacetate + NADH  (cytosol_0)
   Genes: AAA027D23_CDS_1589

6. Citrate oxaloacetate-lyase ((pro-3S)-CH2COO- -> acetyl-CoA), EC 2.3.3.1
   Oxaloacetate + H2O + Acetyl-CoA => Citrate + H+ + CoA  (cytosol_0)
   Genes: AAA027D23_CDS_1639

7. (S)-Malate hydro-lyase, EC 4.2.1.2
   L-Malate <=> H2O + Fumarate  (cytosol_0)
   Genes: AAA027D23_CDS_1617

8. Succinate:CoA ligase (ADP-forming), EC 6.2.1.4
   Succinate + ATP + CoA <=> Succinyl-CoA + Phosphate + ADP  (cytosol_0)
   Genes: AAA027D23_CDS_1581 and AAA027D23_CDS_1582

Genes: AAA027D23_CDS_1590, AAA027D23_CDS_1589, AAA027D23_CDS_1324, AAA027D23_CDS_1617, AAA027D23_CDS_1639, AAA027D23_CDS_1581, AAA027D23_CDS_1582

Subsystem: Citrate cycle (TCA cycle)